One subsystem of iNbom (maureencarey/paradigm), a genome-scale metabolic model of an organism or community that the file does not name: 6 reactions.
The model file names no subsystems; reactions are grouped by the subsystem or pathway that their identifiers have in BiGG, VMH, KEGG or MetaCyc, so a group may be only a fragment of its pathway.

1. CTP synthase (glutamine), EC 6.3.4.2
   ATP + L-Glutamine + H2O + UTP -> ADP + CTP + L-Glutamate + 2 H+ + Phosphate  (cytoplasm)

2. Guanylate kinase  GMPdATP, EC 2.7.4.8
   DATP + GMP -> DADP + GDP  (cytoplasm)

3. YUMP synthetase
   Alpha-D-Ribose 5-phosphate + Uracil -> H2O + Pseudouridine 5 phosphate C9H11N2O9P  (cytoplasm)

4. Adenylosuccinate synthase, EC 6.3.4.4
   L-Aspartate + GTP + IMP -> N6-(1,2-Dicarboxyethyl)-AMP + GDP + 2 H+ + Phosphate  (cytoplasm)

5. Adenylsuccinate lyase, EC 4.3.2.2
   N6-(1,2-Dicarboxyethyl)-AMP <-> AMP + Fumarate  (cytoplasm)

6. GAR transformylase-T, EC 2.1.2.-
   ATP + Formate + N1-(5-Phospho-D-ribosyl)glycinamide -> ADP + N2-Formyl-N1-(5-phospho-D-ribosyl)glycinamide + H+ + Phosphate  (cytoplasm)

Subsystem: Purine and Pyrimidine Biosynthesis